One subsystem of iPfu, Genome-scale metabolic model of Pyrococcus furiosus Strain DSM 3638 (zhanglab/GEM-iPfu), a genome-scale metabolic model of an organism or community that the file does not name: 4 reactions and 3 genes.

1. Thiamin hydrolase, EC 3.5.99.2
   H2O + Thiamine ⇌ Proton (H+) + 4-Amino-5-hydroxymethyl-2-methylpyrimidine + 5-(2-Hydroxyethyl)-4-methylthiazole  (cytosol)
   Genes: PF1338

2. 4-amino-5-aminomethyl-2-methylpyrimidine aminohydrolase, EC 3.5.99.2, 3.5.99.-
   H2O + 4-Amino-5-aminomethyl-2-methylpyrimidine ⇌ Ammonia + 4-Amino-5-hydroxymethyl-2-methylpyrimidine  (cytosol)
   Genes: PF1338 and PF1337

3. ATP:4-methyl-5-(2-hydroxyethyl)-thiazole 2-phosphotransferase, EC 2.7.1.50
   ATP + 5-(2-Hydroxyethyl)-4-methylthiazole ⇌ ADP + 4-Methyl-5-(2-phosphoethyl)-thiazole  (cytosol)
   Genes: PF1335

4. N-formyl-4-amino-5-aminomethyl-2-methylpyrimidine amidohydrolase, EC 3.5.1.-
   H2O + N-Formyl-4-amino-5-aminomethyl-2-methylpyrimidine ⇌ Formate (For) + 4-Amino-5-aminomethyl-2-methylpyrimidine  (cytosol)
   Genes: PF1337

Genes: PF1338, PF1335, PF1337

Subsystem: "Thiamine metabolism"